Path2Models BMID000000140900: Fatty acid degradation
Organism: Hyphomicrobium denitrificans (strain ATCC 51888 / DSM 1869 / NCIB 11706 / TK 0415)
31 reactions and 16 genes.
The model assigns no subsystems; reactions are grouped by the KEGG pathway of their KEGG reaction, so a group may be only a fragment of its pathway. Arrows are two-way because the pipeline did not curate directions.

- H(+) + palmitoyl-CoA + FAD <-> H(+) + FADH2 + (E)-hexadec-2-enoyl-CoA in the intracellular. Palmitoyl-CoA:oxygen 2-oxidoreductase (EC 1.3.3.6, 1.3.8.7, 1.3.8.8, 1.3.8.9, 1.3.99.-, 1.3.99.13, 1.3.99.3), encoded by Hden_1402. KEGG R01279.
- H2O + (E)-hexadec-2-enoyl-CoA <-> (S)-3-hydroxypalmitoyl-CoA in the intracellular. (S)-3-Hydroxyhexadecanoyl-CoA hydro-lyase (EC 4.2.1.17, 4.2.1.74), encoded by Hden_1403. KEGG R04738.
- H(+) + NADH(2-) + 3-oxopalmitoyl-CoA(4-) <-> NAD(+) + (S)-3-hydroxypalmitoyl-CoA in the intracellular. (S)-3-Hydroxyhexadecanoyl-CoA:NAD+ oxidoreductase (EC 1.1.1.211, 1.1.1.35), encoded by Hden_1403. KEGG R04737.
- H(+) + NADH(2-) + acetoacetyl-CoA(4-) <-> (S)-3-hydroxybutanoyl-CoA(4-) + NAD(+) in the intracellular. (S)-3-Hydroxybutanoyl-CoA:NAD+ oxidoreductase (EC 1.1.1.157, 1.1.1.211, 1.1.1.35), encoded by Hden_1403 or Hden_3415. KEGG R01975.
- H2O + crotonoyl-CoA(4-) <-> (S)-3-hydroxybutanoyl-CoA(4-) in the intracellular. (S)-3-Hydroxybutanoyl-CoA hydro-lyase (EC 4.2.1.-, 4.2.1.116, 4.2.1.17, 4.2.1.55), encoded by Hden_1403 or MetaCyc_GIWL_967_MONOMER or MetaCyc_GIWL_1411_MONOMER or MetaCyc_GIWL_1817_MONOMER or MetaCyc_GIWL_2008_MONOMER. KEGG R03026.
- (R)-3-hydroxybutanoyl-CoA(4-) <-> (S)-3-hydroxybutanoyl-CoA(4-) in the intracellular. (S)-3-Hydroxybutanoyl-CoA 3-epimerase (EC 5.1.2.3), encoded by Hden_1403. KEGG R03276.
- H(+) + NADH(2-) + 3-oxohexanoyl-CoA <-> (S)-3-hydroxyhexanoyl-CoA + NAD(+) in the intracellular. (S)-hydroxyhexanoyl-CoA:NAD+ oxidoreductase (EC 1.1.1.211, 1.1.1.35), encoded by Hden_1403. KEGG R04748.
- H2O + trans-hex-2-enoyl-CoA <-> (S)-3-hydroxyhexanoyl-CoA in the intracellular. (S)-Hydroxyhexanoyl-CoA hydro-lyase (EC 4.2.1.-, 4.2.1.17, 4.2.1.74), encoded by Hden_1403. KEGG R04749.
- H(+) + NADH(2-) + 3-oxooctanoyl-CoA <-> (S)-3-hydroxyoctanoyl-CoA + NAD(+) in the intracellular. (S)-hydroxyoctanoyl-CoA:NAD+ oxidoreductase (EC 1.1.1.211, 1.1.1.35), encoded by Hden_1403. KEGG R04745.
- H2O + trans-oct-2-enoyl-CoA <-> (S)-3-hydroxyoctanoyl-CoA in the intracellular. (S)-Hydroxyoctanoyl-CoA hydro-lyase (EC 4.2.1.17, 4.2.1.74), encoded by Hden_1403. KEGG R04746.
- H(+) + NADH(2-) + 3-oxodecanoyl-CoA <-> (S)-3-hydroxydecanoyl-CoA + NAD(+) in the intracellular. (S)-hydroxydecanoyl-CoA:NAD+ oxidoreductase (EC 1.1.1.211, 1.1.1.35), encoded by Hden_1403. KEGG R04743.
- H2O + trans-dec-2-enoyl-CoA <-> (S)-3-hydroxydecanoyl-CoA in the intracellular. (S)-Hydroxydecanoyl-CoA hydro-lyase (EC 4.2.1.17, 4.2.1.74), encoded by Hden_1403 or MetaCyc_GIWL_967_MONOMER or MetaCyc_GIWL_1411_MONOMER or MetaCyc_GIWL_1817_MONOMER or MetaCyc_GIWL_2008_MONOMER. KEGG R04744.
- H(+) + NADH(2-) + 3-oxolauroyl-CoA <-> (S)-3-hydroxylauroyl-CoA + NAD(+) in the intracellular. (S)-3-hydroxydodecanoyl-CoA:NAD+ oxidoreductase (EC 1.1.1.211, 1.1.1.35), encoded by Hden_1403. KEGG R04741.
- H2O + trans-dodec-2-enoyl-CoA(4-) <-> (S)-3-hydroxylauroyl-CoA in the intracellular. (S)-3-Hydroxydodecanoyl-CoA hydro-lyase (EC 4.2.1.17, 4.2.1.74), encoded by Hden_1403. KEGG R04170.
- H(+) + NADH(2-) + 3-oxotetradecanoyl-CoA <-> (S)-3-hydroxytetradecanoyl-CoA + NAD(+) in the intracellular. (S)-3-Hydroxytetradecanoyl-CoA:NAD+ oxidoreductase (EC 1.1.1.211, 1.1.1.35), encoded by Hden_1403. KEGG R04739.
- H2O + trans-tetradec-2-enoyl-CoA <-> (S)-3-hydroxytetradecanoyl-CoA in the intracellular. (S)-3-Hydroxytetradecanoyl-CoA hydro-lyase (EC 4.2.1.17, 4.2.1.74), encoded by Hden_1403. KEGG R04740.
- H2O + aldehyde + NAD(+) <-> 2 H(+) + NADH(2-) + fatty acid anion in the intracellular. Aldehyde:NAD+ oxidoreductase (EC 1.2.1.3, 1.2.1.5), encoded by Hden_2315 or MetaCyc_GIWL_985_MONOMER or MetaCyc_GIWL_1438_MONOMER or MetaCyc_GIWL_2346_MONOMER. KEGG R00538, R00631.
- H2O + an oxidized rubredoxin + omega-hydroxy fatty acid <-> dioxygen + a reduced rubredoxin + fatty acid anion in the intracellular. Fatty acid,reduced rubredoxin:oxygen oxidoreductase (omega-hydroxylating) (EC 1.14.15.3), encoded by Hden_0732. KEGG R01347.
- A + dioxygen + a reduced rubredoxin <-> H2O + an oxidized rubredoxin + a primary alcohol in the intracellular. Alkane,reduced-rubredoxin:oxygen 1-oxidoreductase (EC 1.14.15.3), encoded by Hden_0732. KEGG R02281.
- H2O + an oxidized flavoprotein + omega-hydroxy fatty acid <-> a reduced flavoprotein + dioxygen + fatty acid anion in the intracellular. Fatty acid,reduced-flavoprotein:oxygen oxidoreductase (omega-hydroxylating) (EC 1.14.15.3), encoded by Hden_0732. KEGG R01348.
- H(+) + myristoyl-CoA(4-) + FAD <-> H(+) + FADH2 + trans-tetradec-2-enoyl-CoA in the intracellular. Tetradecanoyl-CoA:(acceptor) 2,3-oxidoreductase (EC 1.3.3.6, 1.3.8.7, 1.3.8.8, 1.3.8.9, 1.3.99.-, 1.3.99.13, 1.3.99.3), encoded by Hden_1402. KEGG R03990.
- H(+) + lauroyl-CoA(4-) + FAD <-> H(+) + FADH2 + trans-dodec-2-enoyl-CoA(4-) in the intracellular. Lauroyl-CoA:(acceptor) 2,3-oxidoreductase (EC 1.3.3.6, 1.3.8.7, 1.3.8.8, 1.3.99.-, 1.3.99.13, 1.3.99.3), encoded by Hden_1402. KEGG R03857.
- H(+) + FADH2 + trans-dec-2-enoyl-CoA <-> H(+) + decanoyl-CoA + FAD in the intracellular. Decanoyl-CoA:(acceptor) 2,3-oxidoreductase (EC 1.3.3.6, 1.3.8.7, 1.3.8.8, 1.3.99.-, 1.3.99.13, 1.3.99.3), encoded by Hden_1402. KEGG R04754.
- H(+) + octanoyl-CoA(4-) + FAD <-> H(+) + FADH2 + trans-oct-2-enoyl-CoA in the intracellular. Octanoyl-CoA:oxygen 2-oxidoreductase (EC 1.3.3.6, 1.3.8.7, 1.3.8.8, 1.3.99.-, 1.3.99.13, 1.3.99.3), encoded by Hden_1402. KEGG R03777.
- H(+) + FADH2 + trans-hex-2-enoyl-CoA <-> H(+) + hexanoyl-CoA + FAD in the intracellular. Hexanoyl-CoA:(acceptor) 2,3-oxidoreductase (EC 1.3.3.6, 1.3.8.1, 1.3.8.7, 1.3.8.8, 1.3.99.-, 1.3.99.13, 1.3.99.2, 1.3.99.3), encoded by Hden_1402. KEGG R04751.
- H(+) + crotonoyl-CoA(4-) + FADH2 <-> H(+) + butanoyl-CoA + FAD in the intracellular. Butanoyl-CoA:oxygen 2-oxidoreductase (EC 1.3.3.6, 1.3.8.1, 1.3.8.7, 1.3.99.-, 1.3.99.2, 1.3.99.3), encoded by Hden_1402. KEGG R01175.
- CoA + 3-oxohexanoyl-CoA <-> acetyl-CoA(4-) + butanoyl-CoA in the intracellular. butanoyl-CoA:acetyl-CoA C-butanoyltransferase (EC 2.3.1.155, 2.3.1.16, 2.3.1.9), encoded by Hden_1404 or Hden_2771. KEGG R01177.
- CoA + acetoacetyl-CoA(4-) <-> 2 acetyl-CoA(4-) in the intracellular. Acetyl-CoA:acetyl-CoA C-acetyltransferase (EC 2.3.1.16, 2.3.1.9), encoded by Hden_1404 or Hden_2771. KEGG R00238.
- ATP + oleate + holo-[acyl-carrier protein] <-> diphosphate(3-) + AMP + acyl-[acyl-carrier protein] in the intracellular. Long-chain-fatty-acid:[acyl-carrier-protein] ligase (AMP-forming) (EC 6.2.1.20), encoded by Hden_2665. KEGG R01406.
- diphosphate(3-) + AMP + palmitoyl-CoA <-> palmitate + CoA + ATP in the intracellular. Palmitate:CoA ligase (AMP-forming) (EC 6.2.1.12, 6.2.1.3), encoded by Hden_1836. KEGG R01280.
- trans,cis-Lauro-2,6-dienoyl-CoA <-> cis,cis-3,6-Dodecadienoyl-CoA in the intracellular. cis,cis-3,6-Dodecadienoyl-CoA delta3-cis-delta2-trans-isomerase (EC 5.3.3.8), encoded by Hden_1403. KEGG R04756.

Genes: Hden_1402, Hden_1403, Hden_3415, MetaCyc_GIWL_967_MONOMER, MetaCyc_GIWL_1411_MONOMER, MetaCyc_GIWL_1817_MONOMER, MetaCyc_GIWL_2008_MONOMER, Hden_2665, Hden_1404, Hden_2771, Hden_0732, Hden_2315, MetaCyc_GIWL_985_MONOMER, MetaCyc_GIWL_1438_MONOMER, MetaCyc_GIWL_2346_MONOMER, Hden_1836